One subsystem of 2702.95 (emmamglass/Gardnerella_Pangenome), a genome-scale metabolic model of Gardnerella vaginalis: 37 reactions and 57 genes.
The model file names no subsystems; reactions are grouped by the subsystem or pathway that their identifiers have in BiGG, VMH, KEGG or MetaCyc, so a group may be only a fragment of its pathway.
Identifiers like sphd:HY78_02190 are KEGG genes, often of other species, which seem to stand in for this genome's matching genes.

1. Deoxycytidine Triphosphate:Dna Deoxynucleotidyltransferase (Dna-Directed), EC 2.7.7.7
   PPi -> dCTP  (cytosol)
   Genes: sphd:HY78_02190 or bbrd:BBBR_1082 or kbs:EPA93_43445 or gen:GM3709_3699 or badl:BADO_0631 or pdo:PSDT_0923 or saal:L336_0936 or thef:E1B22_03840 or pdo:PSDT_0003 or pdo:PSDT_0126 or bks:BBKW_0150 or bcor:BCOR_0435 or hoh:Hoch_0904 or sij:SCIP_0862

2. Dctp Deaminase, EC 3.5.4.13
   H2O + H+ + dCTP <-> NH3 + dUTP  (cytosol)
   Genes: bad:BAD_1580

3. Dutp Pyrophosphatase, EC 3.6.1.19, 3.6.1.23
   dUTP + H2O -> PPi + 2 H+ + dUMP  (cytosol)
   Genes: badl:BADO_0238 or bka:AH68_06960 or cst:CLOST_0588

4. 5,10-Methylenetetrahydrofolate:dUMP C-methyltransferase, EC 2.1.1.45
   dUMP + 5-10-Methylenetetrahydrofolate -> dTMP + Dihydrofolate  (cytosol)
   Genes: bni:BANAN_02385

5. 5'-nucleotidase (dTMP), EC 3.1.3.35, 3.1.3.5
   H2O + dTMP -> Thymidine + Phosphate  (cytosol)
   Genes: bpsc:BBPC_1832 or bih:BIP78_1623 or ibu:IB211_02953c

6. Thymidylate Kinase, EC 2.7.4.12, 2.7.4.13, 2.7.4.9
   ATP + H+ + dTMP <-> dTDP + ADP  (cytosol)
   Genes: sij:SCIP_1292

7. Atp:Dtdp Phosphotransferase, EC 2.7.4.6
   ATP + dTDP <-> TTP + ADP  (cytosol)

8. 5'-Nucleotidase (Dump), EC 3.1.3.5
   H2O + dUMP -> Deoxyuridine + Phosphate  (cytosol)
   Genes: bpsc:BBPC_1832 or bih:BIP78_1623 or ibu:IB211_02953c

9. ATP:dUMP phosphotransferase, EC 2.7.4.4, 2.7.4.9
   ATP + H+ + dUMP <-> ADP + dUDP  (cytosol)
   Genes: sij:SCIP_1292

10. 2'-Deoxyuridine 5'-diphosphate:oxidized-thioredoxin, EC 1.17.4.1
   trdrd + UDP <-> dUDP + trdox + H2O  (cytosol)
   Genes: jpo:G7058_09485 or bast:BAST_1383 or bsca:BBSC_0203 or nim:W01_17270

11. 2'-Deoxycytidine diphosphate:oxidized-thioredoxin 2'-oxidoreductase, EC 1.17.4.1
   CDP + trdrd <-> dCDP + H2O + trdox  (cytosol)
   Genes: jpo:G7058_09485 or bast:BAST_1383 or bsca:BBSC_0203 or nim:W01_17270

12. Cytidylate Kinase, EC 2.7.4.14, 2.7.4.25
   dCMP + ATP + H+ <-> ADP + dCDP  (cytosol)
   Genes: cez:CBP52_04875

13. Thioredoxin Reductase (Nadph), EC 1.6.4.5, 1.8.1.9
   NADPH + H+ + trdox <-> NADP + trdrd  (cytosol)
   Genes: bsca:BBSC_2564 or mmin:MMIN_38450

14. Deoxythymidine Triphosphate:Dna Deoxynucleotidyltransferase (Dna-Directed), EC 2.7.7.7
   PPi -> TTP  (cytosol)
   Genes: sphd:HY78_02190 or bbrd:BBBR_1082 or kbs:EPA93_43445 or gen:GM3709_3699 or badl:BADO_0631 or pdo:PSDT_0923 or saal:L336_0936 or thef:E1B22_03840 or pdo:PSDT_0003 or pdo:PSDT_0126 or bks:BBKW_0150 or bcor:BCOR_0435 or hoh:Hoch_0904 or sij:SCIP_0862

15. R09982
   (2Z)-3-aminoprop-2-enoate -> (2Z)-3-aminoprop-2-eneperoxoic acid  (cytosol)
   Genes: atn:FM020_07960

16. P1,P4-Bis(5'-Uridyl)-Tetraphosphate Uridylohydrolase, EC 3.6.1.17
   UppppU + H2O -> UTP + H+ + UMP  (cytosol)
   Genes: ruk:A4V00_00475 or pyw:PYWP30_01139

17. CTP aminohydrolase, EC 3.5.4.13
   H2O + CTP + H+ <-> NH3 + UTP  (cytosol)
   Genes: bad:BAD_1580

18. CTP synthase, EC 6.3.4.2
   H2O + ATP + L-Glutamine + UTP -> ADP + Phosphate + L-Glutamate + CTP + 2 H+  (cytosol)
   Genes: sij:SCIP_0599

19. Utp:Ammonia Ligase (Adp-Forming), EC 6.3.4.2
   ATP + NH3 + UTP -> ADP + Phosphate + CTP + 2 H+  (cytosol)
   Genes: sij:SCIP_0599

20. Ump Kinase, EC 2.7.4.14, 2.7.4.22, 2.7.4.4
   UMP + ATP + H+ <-> UDP + ADP  (cytosol)
   Genes: blo:BL1505 or cez:CBP52_04875

21. Rxnqt-4150, EC 3.1.3.5
   H2O + UMP -> Uridine + Phosphate  (cytosol)
   Genes: bpsc:BBPC_1832 or bih:BIP78_1623 or ibu:IB211_02953c

22. OPRT, EC 2.4.2.10
   Orotidylic acid + PPi + H+ <-> PRPP + Orotate  (cytosol)
   Genes: pdo:PSDT_1037 or bgx:ESN35_05180

23. UMP diphosphorylase, EC 2.4.2.9
   Uracil + PRPP -> PPi + H+ + UMP  (cytosol)
   Genes: sij:SCIP_0050

24. (S)-Dihydroorotate:Nad+ Oxidoreductase, EC 1.3.1.14, 1.3.3.2
   NAD + S-Dihydroorotate <-> NADH + Orotate + H+  (cytosol)
   Genes: tsu:Tresu_2513 or bbp:BBPR_0215 or pdo:PSDT_0831

25. (S)-dihydroorotate:quinone oxidoreductase, EC 1.3.5.2
   Chinone + S-Dihydroorotate <-> Quinol + Orotate  (cytosol)
   Genes: bka:AH68_08320

26. Polyribonucleotide:Phosphate Uridylyltransferase, EC 2.7.7.8
   Phosphate -> UDP  (cytosol)
   Genes: badl:BADO_0268

27. Polyribonucleotide:Phosphate Cytidylyltransferase, EC 2.7.7.8
   Phosphate -> CDP  (cytosol)
   Genes: badl:BADO_0268

28. Cytidylate Kinase, EC 2.7.4.14, 2.7.4.25
   ATP + CMP + H+ <-> ADP + CDP  (cytosol)
   Genes: cez:CBP52_04875

29. ODCase, EC 4.1.1.23
   H+ + Orotidylic acid -> CO2 + UMP  (cytosol)
   Genes: pdo:PSDT_0833

30. Cytidine-5'-Monophosphate Phosphoribohydrolase, EC 3.2.2.10
   H2O + CMP <-> Cytosine + alpha-D-Ribose 5-phosphate  (cytosol)
   Genes: phei:NCTC12003_03069

31. CARBPSYN-RXN, EC 6.3.5.5
   H2O + 2 ATP + L-Glutamine + H2CO3 -> 2 ADP + Phosphate + L-Glutamate + 2 H+ + Carbamoylphosphate  (cytosol)
   Genes: haxi:HAALTHF_04080n or blm:BLLJ_1378 or nis:NIS_0499 or bbi:BBIF_1245

32. ASPCARBTRANS-RXN, EC 2.1.3.2
   Carbamoylphosphate + L-Aspartate -> N-Carbamoyl-L-aspartate + Phosphate + H+  (cytosol)
   Genes: smag:AN936_04810 or bbp:BBPR_0938 or bsca:BBSC_1268

33. Dihydroorotase, EC 3.5.2.3
   H+ + N-Carbamoyl-L-aspartate <-> H2O + S-Dihydroorotate  (cytosol)
   Genes: bcho:BcFMB_06925

34. UTP:RNA uridylyltransferase, EC 2.7.7.48, 2.7.7.52, 2.7.7.6
   PPi -> UTP  (cytosol)
   Genes: bast:BAST_1321 or bcho:BcFMB_00865 or bpsp:AH67_07290 or bsca:BBSC_0963

35. Ctp:Rna Cytidylyltransferase (Dna-Directed), EC 2.7.7.48, 2.7.7.6
   PPi -> CTP  (cytosol)
   Genes: bast:BAST_1321 or bcho:BcFMB_00865 or bpsp:AH67_07290 or bsca:BBSC_0963

36. 5'-Nucleotidase (Dcmp), EC 3.1.3.-, 3.1.3.5
   H2O + dCMP -> Deoxycytidine + Phosphate  (cytosol)
   Genes: bpsc:BBPC_1832 or bih:BIP78_1623 or ibu:IB211_02953c

37. Cytidine-5'-Monophosphate Phosphohydrolase, EC 3.1.3.5, 3.1.3.91
   H2O + CMP -> Cytidine + Phosphate  (cytosol)
   Genes: bpsc:BBPC_1832 or bih:BIP78_1623 or ibu:IB211_02953c

Genes: tsu:Tresu_2513, bbp:BBPR_0215, pdo:PSDT_0831, smag:AN936_04810, bbp:BBPR_0938, bsca:BBSC_1268, blo:BL1505, cez:CBP52_04875, bka:AH68_08320, sphd:HY78_02190, bbrd:BBBR_1082, kbs:EPA93_43445, gen:GM3709_3699, badl:BADO_0631, pdo:PSDT_0923, saal:L336_0936, thef:E1B22_03840, pdo:PSDT_0003, pdo:PSDT_0126, bks:BBKW_0150, bcor:BCOR_0435, hoh:Hoch_0904, sij:SCIP_0862, atn:FM020_07960, ruk:A4V00_00475, pyw:PYWP30_01139, pdo:PSDT_1037, bgx:ESN35_05180, badl:BADO_0268, jpo:G7058_09485, bast:BAST_1383, bsca:BBSC_0203, nim:W01_17270, pdo:PSDT_0833, bni:BANAN_02385, bsca:BBSC_2564, mmin:MMIN_38450, phei:NCTC12003_03069, haxi:HAALTHF_04080n, blm:BLLJ_1378, nis:NIS_0499, bbi:BBIF_1245, badl:BADO_0238, bka:AH68_06960, cst:CLOST_0588, bast:BAST_1321, bcho:BcFMB_00865, bpsp:AH67_07290, bsca:BBSC_0963, sij:SCIP_0050, bad:BAD_1580, bpsc:BBPC_1832, bih:BIP78_1623, ibu:IB211_02953c, sij:SCIP_1292, sij:SCIP_0599, bcho:BcFMB_06925

Subsystem: Pyrimidine metabolism